blankName (saracardoso/Metabolic_Models): Nucleotide metabolism
Organism: Homo sapiens
118 reactions and 159 genes.

1. MAR03965, EC 3.6.1.23
   dUDP + H2O => dUMP + H+ + Pi  (cytosol)
   Genes: DUT

2. MAR03966, EC 3.6.1.19
   ATP + H2O => AMP + H+ + PPi  (mitochondria)
   Genes: ITPA

3. MAR03967, EC 2.7.4.14
   CDP + GDP <=> CMP + GTP  (cytosol)
   Genes: CMPK1

4. MAR03968, EC 2.7.4.9
   ADP + dUDP => ATP + dUMP  (cytosol)
   Genes: DTYMK Closed in the default model.

5. MAR03999, EC 3.6.1.5
   ADP + H2O => AMP + H+ + Pi  (extracellular)
   Genes: ENTPD1 or ENTPD3 or ENTPD8
   Evidence: PMID 11278936 Closed in the default model.

6. MAR04024, EC 2.7.4.14, 2.7.4.25
   ADP + CDP <=> ATP + CMP  (cytosol)
   Genes: CMPK1
   Evidence: PMID 10462544, 11912132, 132087, 7581800, 8867780

7. MAR04026, EC 2.7.4.14
   ADP + CDP <=> ATP + CMP  (mitochondria)
   Genes: CMPK2
   Evidence: PMID 10462544, 11912132, 132087, 7581800, 8867780

8. MAR04054, EC 2.7.1.21
   ATP + thymidine => ADP + dTMP + H+  (cytosol)
   Genes: TK1
   Evidence: PMID 1063125, 14519855, 3457791

9. MAR04061, EC 3.6.1.39, 3.6.1.5
   H2O + UTP => H+ + Pi + UDP  (extracellular)
   Genes: ENTPD1 or ENTPD3 or ENTPD8
   Evidence: PMID 15652174, 16752921, 17095758

10. MAR04083
   adenosine + ATP => ADP + AMP + H+  (mitochondria)
   Genes: ADK or DCK

11. MAR04136, EC 3.6.5.1, 3.6.5.2, 3.6.5.3, 3.6.5.4, 3.6.5.5, 3.6.5.6
   GTP + H2O => GDP + H+ + Pi  (extracellular)
   Genes: ENTPD2 or DNM2 or DNM1L or EEF1A2 or DNM1 or ENTPD1 or EFL1 or EEF1A1 or GFM2 or EEF2 or ENTPD3 or GFM1 or CANT1 or TUFM or ENTPD5 or ENTPD8 or ENTPD4 or ENTPD6 or DNM3
   Evidence: PMID 15652174, 16752921, 17095758

12. MAR04180, EC 2.7.1.48
   ATP + cytidine => ADP + CMP + H+  (cytosol)
   Genes: UCK1 or UCK2 or UCKL1
   Evidence: PMID 132087, 64250

13. MAR04185, EC 2.7.7.4
   ATP + H+ + sulfate => adenylyl sulfate + PPi  (cytosol)
   Genes: PAPSS1 or PAPSS2
   Evidence: PMID 10679223

14. MAR04186, EC 2.7.1.25
   adenylyl sulfate + ATP => ADP + H+ + PAPS  (cytosol)
   Genes: PAPSS1 or PAPSS2
   Evidence: PMID 10679223, 11931637

15. MAR04342, EC 3.6.1.5, 3.6.1.6
   H2O + IDP => H+ + IMP + Pi  (extracellular)
   Genes: ENTPD2 or ENTPD1 or ENTPD3 or CANT1 or ENTPD5 or ENTPD8 or ENTPD4 or ENTPD6
   Evidence: PMID 15652174, 16752921, 17095758 Closed in the default model.

16. MAR04344, EC 1.3.1.1
   5,6-Dihydrouracil + NAD+ <=> H+ + NADH + uracil  (cytosol)
   Evidence: PMID 1260500

17. MAR04680, EC 2.4.2.3
   2-deoxy-D-ribose-1-phosphate + uracil <=> deoxyuridine + Pi  (cytosol)
   Genes: UPP2 or UPP1
   Evidence: PMID 14038100, 14156740, 6198074, 7838140

18. MAR04641, EC 2.7.1.21
   ATP + deoxyuridine => ADP + dUMP + H+  (cytosol)
   Genes: TK1
   Evidence: PMID 1063125, 16630572, 3457791

19. MAR04483, EC 2.7.1.21
   ATP + thymidine => ADP + dTMP + H+  (mitochondria)
   Genes: TK2
   Evidence: PMID 1063125, 14519855, 3457791 Closed in the default model.

20. MAR04516, EC 3.6.1.12
   dCDP + H2O => dCMP + H+ + Pi  (cytosol)
   Genes: DCTPP1
   Evidence: PMID 6121703

21. MAR04507, EC 3.5.4.12
   dCMP + H2O => dUMP + NH3  (cytosol)
   Genes: DCTD
   Evidence: PMID 8448179 Closed in the default model.

22. MAR08450, EC 2.7.4.14
   dCDP + dGDP <=> dCMP + dGTP  (cytosol)
   Genes: CMPK1

23. MAR08452, EC 2.7.4.14
   2 dCDP <=> dCMP + dCTP  (cytosol)
   Genes: CMPK1

24. MAR08454, EC 2.7.4.14
   dADP + dCDP <=> dATP + dCMP  (cytosol)
   Genes: CMPK1

25. MAR07160, EC 2.7.7.7
   0.3 dATP + 0.2 dCTP + 0.2 dGTP + 0.3 dTTP => DNA + PPi  (cytosol)
   Genes: (POLE4 and POLE3) or (POLD1 and POLD3 and POLD2 and POLD4) or (POLA2 and POLA1) or (POLA2 and POLD1 and POLD3 and POLE2 and POLA1 and POLD2 and POLE4 and POLE3 and POLD4 and POLE) or REV3L or POLQ or POLB or POLI or RFC5 or TENT4A or POLK or POLM or POLN or MYBBP1A or POLG or POLL or POLH or POLG2

26. MAR07163, EC 3.1.11.2
   DNA + H2O => 0.3 dAMP + 0.2 dCMP + 0.2 dGMP + 0.3 dTMP + H+  (cytosol)
   Genes: (RAD1 and RAD9A) or ATRIP or TREX2 or TREX1

27. MAR08456, EC 2.7.4.14
   dCDP + UDP <=> dCMP + UTP  (cytosol)
   Genes: CMPK1

28. MAR08463, EC 2.7.4.14
   CDP + dCDP <=> CTP + dCMP  (cytosol)
   Genes: CMPK1

29. MAR07161, EC 2.7.7.6, 2.7.7.19, 2.7.7.52
   0.18 ATP + 0.3 CTP + 0.34 GTP + 0.18 UTP => PPi + RNA  (cytosol)
   Genes: (POLR3G or POLR3GL) and (PAPOLA or PAPOLG or TENT2 or PAPOLB) and (TUT7 or TUT4 or TUT1) and POLR2J and POLR3B and POLR2B and POLR3E and POLR1H and POLR1A and POLR2E and POLRMT and POLR2F and POLR3H and POLR2C and POLR2I and MTPAP and POLR1B and POLR3F and POLR1E and POLR2D and POLR2K and POLR3A and POLR3K and POLR2H and POLR2G and POLR3D and POLR1C and POLR2L and POLR2A and POLR3C and POLR1D Closed in the default model.

30. MAR07164, EC 3.1.11.2
   H2O + RNA => 0.18 AMP + 0.3 CMP + 0.34 GMP + H+ + 0.18 UMP  (cytosol)
   Genes: (RAD1 and RAD9A) or ATRIP or TREX2 or TREX1

31. MAR07863, EC 2.7.4.14
   CDP + UDP <=> CTP + UMP  (cytosol)
   Genes: CMPK1

32. MAR08465, EC 2.7.4.14
   2 CDP <=> CMP + CTP  (cytosol)
   Genes: CMPK1

33. MAR07865, EC 2.7.4.14
   2 UDP <=> UMP + UTP  (cytosol)
   Genes: CMPK1

34. MAR07867, EC 2.7.4.14
   GDP + UDP <=> GTP + UMP  (cytosol)
   Genes: CMPK1

35. MAR07869, EC 2.7.4.14
   dADP + UDP <=> dATP + UMP  (cytosol)
   Genes: CMPK1

36. MAR08469, EC 2.7.4.14
   CDP + dADP <=> CMP + dATP  (cytosol)
   Genes: CMPK1

37. MAR07871, EC 2.7.4.14
   dCDP + UDP <=> dCTP + UMP  (cytosol)
   Genes: CMPK1

38. MAR08471, EC 2.7.4.14
   CDP + dCDP <=> CMP + dCTP  (cytosol)
   Genes: CMPK1

39. MAR07873, EC 2.7.4.14
   dGDP + UDP <=> dGTP + UMP  (cytosol)
   Genes: CMPK1

40. MAR08448, EC 2.7.4.14
   CDP + dGDP <=> CMP + dGTP  (cytosol)
   Genes: CMPK1

41. MAR08467, EC 2.7.4.14
   CDP + UDP <=> CMP + UTP  (cytosol)
   Genes: CMPK1

42. MAR04601, EC 2.7.1.113
   ATP + deoxyguanosine => ADP + dGMP + H+  (mitochondria)
   Genes: DGUOK
   Evidence: PMID 15748706

43. MAR08481
   dADP + dGDP <=> dATP + dGMP  (mitochondria)

44. MAR04633, EC 2.7.1.76
   ATP + deoxyadenosine => ADP + dAMP + H+  (cytosol)
   Genes: ADA
   Evidence: PMID 11812127, 202960

45. MAR04806, EC 2.1.2.2
   10-formyl-THF + GAR => H+ + N-formyl-GAR + THF  (cytosol)
   Genes: GART
   Evidence: PMID 11381136, 4084560, 9265631

46. MAR05394, EC 3.5.4.15
   guanosine + H2O => NH3 + xanthosine  (cytosol)
   Evidence: PMID 10348987, 14725335 Closed in the default model.

47. MAR07162, EC 2.7.7.8
   0.18 ADP + 0.3 CDP + 0.34 GDP + 0.18 UDP => Pi + RNA  (cytosol)
   Genes: (POLR3G or POLR3GL) and (PAPOLA or PAPOLG or TENT2 or PAPOLB) and (TUT7 or TUT4 or TUT1) and POLR2J and POLR3B and POLR2B and POLR3E and POLR1H and POLR1A and POLR2E and POLRMT and POLR2F and POLR3H and POLR2C and POLR2I and MTPAP and POLR1B and POLR3F and POLR1E and POLR2D and POLR2K and POLR3A and POLR3K and POLR2H and POLR2G and POLR3D and POLR1C and POLR2L and POLR2A and POLR3C and POLR1D

48. MAR07713, EC 3.1.3.5
   AMP + H2O => adenosine + Pi  (lysosome)
   Genes: NT5C2 or NT5C1A or NT5C3A or NT5C or NT5E or NT5C3B or NT5C1B or NT5M or NT5C1B-RDH14 Closed in the default model.

49. MAR07716, EC 3.1.3.5
   H2O + UMP => Pi + uridine  (lysosome)
   Genes: NT5C2 or NT5C1A or NT5C3A or NT5C or NT5E or NT5C3B or NT5C1B or NT5M or NT5C1B-RDH14 Closed in the default model.

50. MAR07721, EC 3.1.3.5
   CMP + H2O => cytidine + Pi  (lysosome)
   Genes: NT5C2 or NT5C1A or NT5C3A or NT5C or NT5E or NT5C3B or NT5C1B or NT5M or NT5C1B-RDH14 Closed in the default model.

51. MAR07725, EC 3.1.3.-
   dTMP + H2O => Pi + thymidine  (lysosome)
   Genes: NT5C2 or NT5C1A or NT5C3A or NT5C or NT5E or NT5C3B or NT5C1B or NT5M or NT5C1B-RDH14 Closed in the default model.

52. MAR07728, EC 3.1.3.5
   GMP + H2O => guanosine + Pi  (lysosome)
   Genes: NT5C2 or NT5C1A or NT5C3A or NT5C or NT5E or NT5C3B or NT5C1B or NT5M or NT5C1B-RDH14 Closed in the default model.

53. MAR07800, EC 2.7.4.3
   ADP + GDP => AMP + GTP  (cytosol)
   Genes: AK5 Closed in the default model.

54. MAR07801, EC 2.7.4.10
   ADP + GDP <=> AMP + GTP  (mitochondria)
   Genes: AK3

55. MAR07802, EC 2.7.4.3
   2 dADP => dAMP + dATP  (cytosol)
   Genes: AK5 Closed in the default model.

56. MAR07866, EC 2.7.4.14
   2 UDP <=> UMP + UTP  (nucleus)
   Genes: CMPK1

57. MAR07864, EC 2.7.4.14
   CDP + UDP <=> CTP + UMP  (nucleus)
   Genes: CMPK1

58. MAR07885, EC 2.7.4.6
   ADP + CTP => ATP + CDP  (nucleus)
   Genes: NME1-NME2 or NME1 or NME2 Closed in the default model.

59. MAR08449, EC 2.7.4.14
   CDP + dGDP <=> CMP + dGTP  (nucleus)
   Genes: CMPK1

60. MAR07874, EC 2.7.4.14
   dGDP + UDP <=> dGTP + UMP  (nucleus)
   Genes: CMPK1

61. MAR07888, EC 2.7.4.6
   ADP + dGTP => ATP + dGDP  (nucleus)
   Genes: NME1-NME2 or NME1 or NME2 Closed in the default model.

62. MAR08451, EC 2.7.4.14
   dCDP + dGDP <=> dCMP + dGTP  (nucleus)
   Genes: CMPK1

63. MAR08453, EC 2.7.4.14
   2 dCDP <=> dCMP + dCTP  (nucleus)
   Genes: CMPK1

64. MAR08455, EC 2.7.4.14
   dADP + dCDP <=> dATP + dCMP  (nucleus)
   Genes: CMPK1

65. MAR07870, EC 2.7.4.14
   dADP + UDP <=> dATP + UMP  (nucleus)
   Genes: CMPK1

66. MAR07892, EC 2.7.4.6
   ADP + dATP => ATP + dADP  (nucleus)
   Genes: NME1-NME2 or NME1 or NME2 Closed in the default model.

67. MAR08470, EC 2.7.4.14
   CDP + dADP <=> CMP + dATP  (nucleus)
   Genes: CMPK1

68. MAR07868, EC 2.7.4.14
   GDP + UDP <=> GTP + UMP  (nucleus)
   Genes: CMPK1

69. MAR07872, EC 2.7.4.14
   dCDP + UDP <=> dCTP + UMP  (nucleus)
   Genes: CMPK1

70. MAR07891, EC 2.7.4.6
   ADP + dCTP => ATP + dCDP  (nucleus)
   Genes: NME1-NME2 or NME1 or NME2 Closed in the default model.

71. MAR08457, EC 2.7.4.14
   dCDP + UDP <=> dCMP + UTP  (nucleus)
   Genes: CMPK1

72. MAR08459, EC 2.7.4.14
   ADP + dCDP <=> ATP + dCMP  (nucleus)
   Genes: CMPK1

73. MAR08460, EC 2.7.4.14
   CDP + dCDP <=> CTP + dCMP  (nucleus)
   Genes: CMPK1

74. MAR08466, EC 2.7.4.14
   2 CDP <=> CMP + CTP  (nucleus)
   Genes: CMPK1

75. MAR08462, EC 2.7.4.14
   dCDP + GDP <=> dCMP + GTP  (nucleus)
   Genes: CMPK1

76. MAR08478, EC 2.7.1.74
   ADP + dCMP + H+ <=> ATP + deoxycytidine  (nucleus)
   Genes: DCK

77. MAR08479, EC 2.7.1.74
   dCMP + H+ + UDP <=> deoxycytidine + UTP  (nucleus)
   Genes: DCK

78. MAR08480, EC 3.5.4.5
   deoxycytidine + H2O => deoxyuridine + NH3  (nucleus)
   Genes: AICDA Closed in the default model.

79. MAR07884, EC 2.7.4.6
   ADP + UTP => ATP + UDP  (nucleus)
   Genes: NME1-NME2 or NME1 or NME2 Closed in the default model.

80. MAR08468, EC 2.7.4.14
   CDP + UDP <=> CMP + UTP  (nucleus)
   Genes: CMPK1

81. MAR08472, EC 2.7.4.14
   CDP + dCDP <=> CMP + dCTP  (nucleus)
   Genes: CMPK1

82. MAR07876, EC 2.7.4.14
   ADP + UDP <=> ATP + UMP  (nucleus)
   Genes: CMPK1

83. MAR08458, EC 2.7.4.14
   ADP + CDP <=> ATP + CMP  (nucleus)
   Genes: CMPK1

84. MAR08464, EC 2.7.4.14
   CDP + GDP <=> CMP + GTP  (nucleus)
   Genes: CMPK1

85. MAR07875, EC 2.7.4.14
   ADP + UDP <=> ATP + UMP  (mitochondria)
   Genes: CMPK2

86. MAR07717
   H2O + UMP => Pi + uridine  (mitochondria)
   Genes: NT5C2 or NT5C1A or NT5C3A or NT5C or NT5E or NT5C3B or NT5C1B or NT5M or NT5C1B-RDH14

87. MAR07878, EC 2.7.4.6
   ADP + dITP => ATP + dIDP  (cytosol)
   Genes: NME1-NME2 or NME3 or NME4 or NME5 or NME7 or NME6 or NME1 or NME2 Closed in the default model.

88. MAR07879, EC 3.6.1.19
   dITP + H2O => dIMP + H+ + PPi  (cytosol)
   Genes: ITPA

89. MAR07880, EC 3.1.3.-
   dIMP + H2O => deoxyinosine + Pi  (cytosol)
   Genes: NT5C

90. MAR07881, EC 2.7.4.6
   ADP + dITP => ATP + dIDP  (nucleus)
   Genes: NME1-NME2 or NME1 or NME2 Closed in the default model.

91. MAR07882, EC 2.7.4.6
   ADP + GTP => ATP + GDP  (nucleus)
   Genes: NME1-NME2 or NME1 or NME2 Closed in the default model.

92. MAR07883, EC 2.7.4.6
   ADP + UTP <=> ATP + UDP  (mitochondria)
   Genes: NME1-NME2 or NME3 or NME4 or NME5 or NME7 or AK9 or NME6 or NME1 or NME2

93. MAR07886, EC 2.7.4.6
   ADP + dTTP <=> ATP + dTDP  (mitochondria)
   Genes: NME1-NME2 or NME3 or NME4 or NME5 or NME7 or AK9 or NME6 or NME1 or NME2

94. MAR07887, EC 2.7.4.6
   ADP + dTTP => ATP + dTDP  (nucleus)
   Genes: NME1-NME2 or NME1 or NME2 Closed in the default model.

95. MAR07889, EC 2.7.4.6
   ADP + dUTP => ATP + dUDP  (nucleus)
   Genes: NME1-NME2 or NME1 or NME2 Closed in the default model.

96. MAR07890, EC 2.7.4.6
   ADP + dCTP <=> ATP + dCDP  (mitochondria)
   Genes: NME1-NME2 or NME3 or NME4 or NME5 or NME7 or AK9 or NME6 or NME1 or NME2

97. MAR07893, EC 2.7.4.6
   ADP + ITP => ATP + IDP  (nucleus)
   Genes: NME1-NME2 or NME1 or NME2 Closed in the default model.

98. MAR08083, EC 3.1.4.35
   cGMP + H2O => GMP + H+  (nucleus)
   Genes: PDE4A or PDE8A or PDE6C or PDE4C or PDE10A or PDE8B or PDE4D or PDE1A or PDE1B or PDE11A or PDE6A or PDE6B or IL18BP or PDE5A or PDE6H or PDE3B or PDE1C or PDE6D or PDE9A or PDE7B or PDE3A or PDE4B or PDE6G or PDE2A or PDE7A Closed in the default model.

99. MAR08085, EC 3.1.4.17
   cGMP + H2O => GMP + H+  (Golgi apparatus)
   Genes: PDE4A or PDE8A or PDE6C or PDE4C or PDE10A or PDE8B or PDE4D or PDE1A or PDE1B or PDE11A or PDE6A or PDE6B or IL18BP or PDE5A or PDE6H or PDE3B or PDE1C or PDE6D or PDE9A or PDE7B or PDE3A or PDE4B or PDE6G or PDE2A or PDE7A Closed in the default model.

100. MAR08087, EC 3.1.4.17
   cAMP + H2O => AMP + H+  (Golgi apparatus)
   Genes: PDE4A or PDE8A or PDE6C or PDE4C or PDE10A or PDE8B or PDE4D or PDE1A or PDE1B or PDE11A or PDE6A or PDE6B or IL18BP or PDE5A or PDE6H or PDE3B or PDE1C or PDE6D or PDE9A or PDE7B or PDE3A or PDE4B or PDE6G or PDE2A or PDE7A Closed in the default model.

101. MAR08443, EC 3.6.1.13
   ADP-glucose + H2O => AMP + glucose-1-phosphate + 2 H+  (cytosol)
   Genes: NUDT5 or ADPRM or NUDT9 Closed in the default model.

102. MAR08444, EC 3.6.1.13
   ADP-mannose + H2O => AMP + 2 H+ + mannose-1-phosphate  (cytosol)
   Genes: NUDT5 or ADPRM or NUDT9 Closed in the default model.

103. MAR08445
   ATP + cytidine => ADP + CMP + H+  (mitochondria)
   Genes: UCK1 or UCK2 or UCKL1

104. MAR08446, EC 3.5.4.5
   cytidine + H2O => NH3 + uridine  (nucleus)
   Genes: AICDA Closed in the default model.

105. MAR08461, EC 2.7.4.3
   dCDP + GDP => dCMP + GTP  (cytosol)
   Genes: AK5 Closed in the default model.

106. MAR08473, EC 3.5.4.4
   deoxyadenosine + H2O => deoxyinosine + NH3  (extracellular)
   Genes: ADA

107. MAR08474, EC 3.6.1.5, 3.6.1.6, 3.6.1.42
   ATP + 2 H2O => AMP + 2 H+ + 2 Pi  (extracellular)
   Genes: ENTPD2 or ENTPD1 or ENTPD3 or CANT1 or ENTPD5 or ENTPD8 or ENTPD4 or ENTPD6 Closed in the default model.

108. MAR08477
   ADP + dCMP + H+ <=> ATP + deoxycytidine  (mitochondria)
   Genes: DCK

109. MAR08482, EC 1.8.1.9
   H+ + NADPH + oxidized thioredoxin => NADP+ + thioredoxin  (mitochondria)
   Genes: TXNRD2 or TXNRD3 or TXNRD1 Closed in the default model.

110. MAR08483, EC 3.6.1.23
   dUTP + H2O => dUMP + H+ + PPi  (nucleus)
   Genes: DUT

111. MAR08485, EC 3.6.1.6
   H2O + UDP => H+ + Pi + UMP  (Golgi apparatus)
   Genes: CANT1 or ENTPD4 or ENTPD6

112. MAR08486, EC 2.4.2.1
   adenosine + Pi <=> adenine + ribose-1-phosphate  (cytosol)
   Genes: PNP

113. MAR08487, EC 3.1.3.5
   H2O + UMP => Pi + uridine  (extracellular)
   Genes: NT5C3A or NT5E Closed in the default model.

114. MAR08488, EC 3.6.1.19
   H2O + XTP => H+ + PPi + xanthosine-5-phosphate  (cytosol)
   Genes: ITPA

115. MAR08489, EC 3.6.1.19
   H2O + ITP => H+ + IMP + PPi  (cytosol)
   Genes: ITPA

116. MAR04640, EC 2.7.4.4, 2.7.4.9
   ATP + dUMP => ADP + dUDP  (mitochondria)
   Genes: DTYMK
   Evidence: PMID 13363863, 13363863

117. MAR06625, EC 2.7.1.21
   ATP + deoxyuridine => ADP + dUMP + H+  (mitochondria)
   Genes: TK2 Closed in the default model.

118. MAR06626, EC 3.1.3.-
   dUMP + H2O => deoxyuridine + Pi  (mitochondria)
   Genes: NT5C or NT5M Closed in the default model.